One subsystem of Staphylococcus aureus subsp. aureus Mu50 (ModelSEED/ProjectNotebooks), a genome-scale metabolic model of Staphylococcus aureus subsp. aureus Mu50: 7 reactions and 10 genes.
The model file names no subsystems; reactions are grouped by the subsystem or pathway that their identifiers have in BiGG, VMH, KEGG or MetaCyc, so a group may be only a fragment of its pathway.

reaction | equation | compartment | EC | gene rule | PMID
Lactose 6-phosphate 6-phosphogalactohydrolase | Lactose-6-phosphate + H2O <=> 6-Phospho-D-galactose + beta-D-Glucose | cytosol | 3.2.1.85 | peg_2189 | -
D-Galactose 6-phosphate ketol-isomerase | 6-Phospho-D-galactose <=> D-Tagatose 6-phosphate | cytosol | 5.3.1.26 | peg_2195 and peg_2194 | -
Galactitol-1-phosphate:NAD oxidoreductase | Galactitol 1-phosphate + NAD <=> D-Tagatose 6-phosphate + H+ + NADH | cytosol | 1.1.1.-, 1.1.1.251 | peg_248 | -
ATP:D-tagatose-6-phosphate 1-phosphotransferase | D-Tagatose 6-phosphate + ATP <=> ADP + D-Tagatose 1,6-biphosphate | cytosol | 2.7.1.11, 2.7.1.144, 2.7.1.56 | peg_1698 or peg_2193 or peg_699 | -
D-Tagatose 1,6-bisphosphate triosephosphate lyase | D-Tagatose 1,6-biphosphate <=> Glyceraldehyde3-phosphate + Glycerone-phosphate | cytosol | 4.1.2.40 | peg_2192 | -
UDPglucose 4-epimerase | UDP-glucose <=> UDP-galactose | cytosol | 5.1.3.2 | peg_128 | -
Raffinose fructohydrolase | Melitose + H2O <=> Melibiose + D-Fructose | cytosol | 3.2.1.26 | peg_2041 | -

Genes: peg_2192, peg_2189, peg_248, peg_1698, peg_2193, peg_699, peg_2195, peg_2194, peg_128, peg_2041

Subsystem: Galactose metabolism